Miscellaneous in Streptococcus agalactiae MRI Z1 213
Subsystem of AGORA2 Streptococcus agalactiae MRI Z1 213, a genome-scale metabolic model of Streptococcus agalactiae MRI Z1 213, version 2.01. It holds 9 reactions and 14 genes.

- L-arginine + Glyceraldehyde 3-phosphate <-> H+ + L-N2-(2-Carboxyethyl)arginine + phosphate in the cytosol. D-Glyceraldehyde 3-phosphate phosphatase, encoded by SAG0161_RS121300 or WP_000357880.1 or WP_001226236.1 or SAG0161_RS121415.
- CO2 + H2O <-> H+ + Bicarbonate in the cytosol. Carboxylic Acid Dissociation (EC 4.2.1.1), encoded by SAG0161_RS114610 or (QOR44_RS00825 [WP_000214743.1] or QOR44_RS02155 [WP_000683375.1]).
- tRNA-Containing-N7-Methylguanine + S-Adenosyl-L-homocysteine + H+ <-> tRNA-Guanine + S-Adenosyl-L-methionine in the cytosol. S-Adenosyl-L-Methionine:tRNA Guanine N7-Methyltransferase; (EC 2.1.1.33), encoded by WP_000670025.1 or WP_000176349.1 or WP_000020264.1.
- 2-Hydroxymethylnaphthalene + NAD+ <-> 2-Naphthaldehyde + H+ + NADH in the cytosol. alcohol:NAD+ oxidoreductase, encoded by SAG0161_RS119235 or SAG0161_RS119240 or WP_001200714.1.
- 1-Hydroxymethylnaphthalene + NAD+ <-> 1-Naphthaldehyde + H+ + NADH in the cytosol. alcohol:NAD+ oxidoreductase, encoded by SAG0161_RS119235 or SAG0161_RS119240 or WP_001200714.1.
- Primary alcohol + NAD+ <-> Aldehyde + H+ + NADH in the cytosol. primary_alcohol:NAD+ oxidoreductase, encoded by WP_001200714.1 or SAG0161_RS119240 or SAG0161_RS119235.
- Secondary alcohol + NAD+ <-> H+ + Ketone + NADH in the cytosol. Secondary_alcohol:NAD+ oxidoreductase, encoded by SAG0161_RS119235 or SAG0161_RS119240 or WP_001200714.1.
- D-tagatofuranose 6-phosphate(2-) + CTP <-> D-tagatofuranose 1,6-bisphosphate(4-) + CDP + H+ in the cytosol. CTP:D-Tagatose 6-Phosphate 1-Phosphotransferase, encoded by SAG0161_RS113650.
- D-tagatofuranose 6-phosphate(2-) + ITP(3-) <-> D-tagatofuranose 1,6-bisphosphate(4-) + H+ + IDP(3-) in the cytosol. ITP:D-Tagatose 6-Phosphate 1-Phosphotransferase, encoded by SAG0161_RS113650.